One subsystem of KBase model GCF_000196735.1, a genome-scale metabolic model of Bacillus amyloliquefaciens DSM 7 = ATCC 23350: 15 reactions and 16 genes.
The model file names no subsystems; reactions are grouped by the subsystem or pathway that their identifiers have in BiGG, VMH, KEGG or MetaCyc, so a group may be only a fragment of its pathway.

1. L-Tyrosine:2-oxoglutarate aminotransferase, EC 2.6.1.1, 2.6.1.5, 2.6.1.57
   2-Oxoglutarate + L-Tyrosine ⇌ L-Glutamate + p-hydroxyphenylpyruvate  (cytosol)
   Genes: (BAMF_RS22765 and BAMF_RS35505 and BAMF_RS37170 and BAMF_RS22855 and BAMF_RS22025 and BAMF_RS31340) or BAMF_RS25890 or BAMF_RS31465

2. Chorismate hydroxymutase, EC 5.4.4.2, 5.4.99.6
   Chorismate ⇌ Isochorismate  (cytosol)
   Genes: BAMF_RS34925 or BAMF_RS35785 or BAMF_RS34925

3. 2-succinyl-5-enolpyruvyl-6-hydroxy-3-cyclohexene-1-carboxylate synthase, EC 2.2.1.9
   2-Oxoglutarate + H+ + Isochorismate → CO2 + 2-Succinyl-5-enolpyruvyl-6-hydroxy-3-cyclohexene-1-carboxylate  (cytosol)
   Genes: BAMF_RS34920

4. 2-succinyl-6-hydroxy-2,4-cyclohexadiene-1-carboxylate synthase, EC 4.2.99.20
   2-Succinyl-5-enolpyruvyl-6-hydroxy-3-cyclohexene-1-carboxylate → Pyruvate + SHCHC  (cytosol)
   Genes: BAMF_RS34915

5. (1R,6R)-6-hydroxy-2-succinylcyclohexa-2,4-diene-1-carboxylate hydrolyase (2-succinylbenzoate-forming), EC 4.2.1.113
   SHCHC → H2O + Succinylbenzoate  (cytosol)
   Genes: BAMF_RS34900

6. O-Succinylbenzoate:CoA ligase (AMP-forming), EC 6.2.1.26
   ATP + CoA + Succinylbenzoate → PPi + AMP + H+ + Succinylbenzoyl-CoA  (cytosol)
   Genes: BAMF_RS34905

7. O-Succinylbenzoyl-CoA 1,4-dihydroxy-2-naphthoate-lyase, EC 4.1.3.36
   Succinylbenzoyl-CoA → CoA + 1-4-Dihydroxy-2-naphthoate  (cytosol)
   Genes: BAMF_RS34910

8. 4-(2-carboxyphenyl)-4-oxobutanoyl-CoA dehydratase (cyclizing), EC 4.1.3.36
   H+ + Succinylbenzoyl-CoA → H2O + 1,4-Dihydroxy-2-naphthoyl-CoA  (cytosol)
   Genes: BAMF_RS34910

9. chorismate pyruvate-lyase (4-hydroxybenzoate-forming), EC 4.1.3.40
   Chorismate → Pyruvate + 4-Hydroxybenzoate  (cytosol)

10. all-trans-octaprenyl-diphosphate:4-hydroxybenzoate 3-octaprenyltransferase, EC 2.5.1.-, 2.5.1.39
   4-Hydroxybenzoate + Farnesylfarnesylgeraniol → PPi + H+ + 3-Octaprenyl-4-hydroxybenzoate  (cytosol)

11. 3-octaprenyl-4-hydroxybenzoate carboxy-lyase, EC 4.1.1.-
   H+ + 3-Octaprenyl-4-hydroxybenzoate → CO2 + 2-Octaprenylphenol  (cytosol)
   Genes: BAMF_RS22060

12. S-adenosyl-L-methionine:3-(all-trans-octaprenyl)benzene-1,2-diol 2-O-methyltransferase, EC 2.1.1.222
   S-Adenosyl-L-methionine + 2-Octaprenyl-6-hydroxyphenol → S-Adenosyl-homocysteine + H+ + 2-Octaprenyl-6-methoxyphenol  (cytosol)

13. rxn03397_c0, EC 2.1.1.201
   S-Adenosyl-L-methionine + 2-Octaprenyl-6-methoxy-1,4-benzoquinone → S-Adenosyl-homocysteine + H+ + 2-Octaprenyl-3-methyl-6-methoxy-1,4-benzoquinone  (cytosol)

14. 2-Octaprenyl-3-methyl-6-methoxy-1,4-benzoquinone ,NADPH2:oxygen oxidoreductase, EC 1.14.13.-
   NADPH + O2 + H+ + 2-Octaprenyl-3-methyl-6-methoxy-1,4-benzoquinone → H2O + NADP + 2-Octaprenyl-3-methyl-5-hydroxy-6-methoxy-1,4-benzoquinone  (cytosol)

15. 3-demethylubiquinone-9 3-o-methyltransferase, EC 2.1.1.64
   S-Adenosyl-L-methionine + 2-Octaprenyl-3-methyl-5-hydroxy-6-methoxy-1,4-benzoquinone → S-Adenosyl-homocysteine + H+ + Ubiquinone-8  (cytosol)

Subsystem: Ubiquinone and other terpenoid-quinone biosynthesis